# Chloroalkane and chloroalkene degradation - Corynebacterium pseudotuberculosis C231
KEGG pathway cpq00625
Organism: Corynebacterium pseudotuberculosis C231 (Prokaryotes > Bacteria > Actinomycetota > Corynebacterium)
Derived from the reference map by orthology, which does not show that the pathway is active here.
Class: Metabolism > Xenobiotics biodegradation and metabolism

[Reactions]
- trans-3-Chloro-2-propene-1-ol => trans-3-Chloroallyl aldehyde. trans-3-Chloro-2-propene-1-ol + NAD+ <=> trans-3-Chloroallyl aldehyde + NADH + H+ (R05233, EC 1.1.1.1). Catalysed by alcohol dehydrogenase, propanol-preferring: adhP (CPC231_09550).
- cis-3-Chloro-2-propene-1-ol => cis-3-Chloroallyl aldehyde. cis-3-Chloro-2-propene-1-ol + NAD+ <=> cis-3-Chloroallyl aldehyde + NADH + H+ (R05234, EC 1.1.1.1). Catalysed by alcohol dehydrogenase, propanol-preferring: adhP.
